# Ubiquinone and other terpenoid-quinone biosynthesis - Acinetobacter baumannii AB030
KEGG pathway abau00130
Organism: Acinetobacter baumannii AB030 (Prokaryotes > Bacteria > other Gammaproteobacteria > Acinetobacter)
Projected from a reference pathway through KEGG orthologs, so not all of it need apply to this organism.
Class: Metabolism > Metabolism of cofactors and vitamins

Ubiquinone (UQ), also called coenzyme Q, and plastoquinone (PQ) are electron carriers in oxidative phosphorylation and photosynthesis, respectively. The quinoid nucleus of ubiquinone is derived from the shikimate pathway; 4-hydroxybenzoate is directly formed from chorismate in bacteria, while it can be formed from either chorismate or tyrosine in yeast. The following biosynthesis of terpenoid moiety involves reactions of prenylation, decarboxylation, and three hydroxylations alternating with three methylations. The order of these reactions are somewhat different between bacteria and yeast. Phylloquinone (vitamin K1), menaquinone (vitamin K2), and tocopherol (vitamin E) are fat-soluble vitamins. Phylloquinone is a compound present in all photosynthetic plants serving as a cofactor for photosystem I-mediated electron transport. Menaquinone is an obligatory component of the electron-transfer pathway in bacteria.

Ubiquinone biosynthesis, prokaryotes, chorismate (+ polyprenyl-PP) => ubiquinol (module M00117, partly present)
Step 1: Chorismate <=> 4-Hydroxybenzoate. 4-Hydroxybenzoate + Pyruvate <=> Chorismate (R01302, EC 4.1.3.40). Catalysed by chorismate lyase: IX87_08125.
Step 2: 4-Hydroxybenzoate + all-trans-Polyprenyl diphosphate => 4-Hydroxy-3-polyprenylbenzoate. all-trans-Polyprenyl diphosphate + 4-Hydroxybenzoate <=> 4-Hydroxy-3-polyprenylbenzoate + Diphosphate (R05000, EC 2.5.1.39). Catalysed by 4-hydroxybenzoate polyprenyltransferase: ubiA (IX87_08120).
Step 3: 4-Hydroxy-3-polyprenylbenzoate => 2-Polyprenylphenol. Reaction R04985. No gene is listed for this step.
Step 4: 2-Polyprenylphenol => 2-Polyprenyl-6-hydroxyphenol. 2-Polyprenylphenol + NADPH + H+ + Oxygen <=> 2-Polyprenyl-6-hydroxyphenol + NADP+ + H2O (R08768, EC 1.14.13.240). Catalysed by 2-polyprenylphenol 6-hydroxylase: IX87_05740.
Step 5: 2-Polyprenyl-6-hydroxyphenol => 2-Polyprenyl-6-methoxyphenol. 2-Polyprenyl-6-hydroxyphenol + S-Adenosyl-L-methionine <=> 2-Polyprenyl-6-methoxyphenol + S-Adenosyl-L-homocysteine (R08769, EC 2.1.1.222). Catalysed by 2-polyprenyl-6-hydroxyphenyl methylase / 3-demethylubiquinone-9 3-methyltransferase: IX87_14760.
Step 6: 2-Polyprenyl-6-methoxyphenol => 2-Methoxy-6-all-trans-polyprenyl-1,4-benzoquinol. 2-Polyprenyl-6-methoxyphenol + Oxygen <=> 2-Methoxy-6-all-trans-polyprenyl-1,4-benzoquinol + H2O (R12658, EC 1.14.13.-). Catalysed by 2-octaprenyl-6-methoxyphenol hydroxylase: IX87_05745.
Step 7: 2-Methoxy-6-all-trans-polyprenyl-1,4-benzoquinol => 5-Methoxy-2-methyl-3-(all-trans-polyprenyl)benzene-1,4-diol. S-Adenosyl-L-methionine + 2-Methoxy-6-all-trans-polyprenyl-1,4-benzoquinol <=> S-Adenosyl-L-homocysteine + 5-Methoxy-2-methyl-3-(all-trans-polyprenyl)benzene-1,4-diol (R09737, EC 2.1.1.201). Catalysed by demethylmenaquinone methyltransferase / 2-methoxy-6-polyprenyl-1,4-benzoquinol methylase: IX87_16320.
Step 8: 5-Methoxy-2-methyl-3-(all-trans-polyprenyl)benzene-1,4-diol => 3-Demethylubiquinol. 5-Methoxy-2-methyl-3-(all-trans-polyprenyl)benzene-1,4-diol + Reduced acceptor + Oxygen <=> 3-Demethylubiquinol + Acceptor + H2O (R12067, EC 1.14.99.60). Catalysed by 3-demethoxyubiquinol 3-hydroxylase: IX87_06650.
Step 9: 3-Demethylubiquinol => Ubiquinol. S-Adenosyl-L-methionine + 3-Demethylubiquinol <=> S-Adenosyl-L-homocysteine + Ubiquinol (R12657, EC 2.1.1.64). Catalysed by 2-polyprenyl-6-hydroxyphenyl methylase / 3-demethylubiquinone-9 3-methyltransferase: IX87_14760.

Further reactions
Chorismate <=> Isochorismate (R01717, EC 5.4.4.2). Catalysed by isochorismate synthase: IX87_08615.
Demethylmenaquinol => Menaquinol. Demethylmenaquinol + S-Adenosyl-L-methionine <=> Menaquinol + S-Adenosyl-L-homocysteine (R09736, EC 2.1.1.163). Catalysed by demethylmenaquinone methyltransferase / 2-methoxy-6-polyprenyl-1,4-benzoquinol methylase: IX87_16320.
Phylloquinone => Phylloquinol. Phylloquinone + NADH + H+ <=> Phylloquinol + NAD+ (R03816, EC 1.6.5.2). Catalysed by NAD(P)H dehydrogenase (quinone): IX87_10705; NAD(P)H dehydrogenase (quinone): IX87_10185, IX87_11875, IX87_18540.
Links 2-Polyprenyl-3-methyl-6-methoxy-1,4-benzoquinone and 2-Polyprenyl-3-methyl-5-hydroxy-6-methoxy-1,4-benzoquinone. 2-Polyprenyl-3-methyl-6-methoxy-1,4-benzoquinone + Reduced acceptor + Oxygen <=> 2-Polyprenyl-3-methyl-5-hydroxy-6-methoxy-1,4-benzoquinone + Acceptor + H2O (R08775, EC 1.14.13.-). Catalysed by 3-demethoxyubiquinol 3-hydroxylase: IX87_06650.
Menaquinone => Menaquinol. Menaquinone + H+ + NADH <=> Menaquinol + NAD+ (R02964, EC 1.6.5.2). Catalysed by NAD(P)H dehydrogenase (quinone): IX87_10705; NAD(P)H dehydrogenase (quinone): IX87_10185, IX87_11875, IX87_18540.
3-(4-Hydroxyphenyl)pyruvate => Homogentisate. 3-(4-Hydroxyphenyl)pyruvate + Oxygen <=> Homogentisate + CO2 (R02521, EC 1.13.11.27). Catalysed by 4-hydroxyphenylpyruvate dioxygenase: IX87_14120.
2-Polyprenyl-6-methoxyphenol + Oxygen <=> 2-Polyprenyl-6-methoxy-1,4-benzoquinone + H2O (R08773, EC 1.14.13.-). Catalysed by 2-octaprenyl-6-methoxyphenol hydroxylase: IX87_05745.
2-Polyprenyl-6-methoxy-1,4-benzoquinone + S-Adenosyl-L-methionine <=> 2-Polyprenyl-3-methyl-6-methoxy-1,4-benzoquinone + S-Adenosyl-L-homocysteine (R08774). Catalysed by demethylmenaquinone methyltransferase / 2-methoxy-6-polyprenyl-1,4-benzoquinol methylase: IX87_16320.
